AGORA2 Escherichia coli DEC15C: Lysine metabolism
Organism: Escherichia coli DEC15C
21 reactions and 24 genes.

reaction | equation | compartment | EC | gene rule | PMID
Lysine biosynthesis AAA pathway 2/AcetylCoA to Lysine | N2-Acetyl-L-aminoadipyl-delta-phosphate + NADPH => N2-Acetyl-L-aminoadipate semialdehyde + NADP+ + phosphate | cytosol | - | WP_001289165.1 or BE64_RS06170 or WP_000799956.1 | -
N2-(D-1-carboxylethyl)-L-lysine:NADP+ oxidoreductase (L-lysine-forming) | H2O + Lysopine + NADP+ <=> H+ + L-lysine + NADPH + Pyruvate | cytosol | - | WP_001295331.1 or BE64_RS22575 | -
Lysine 2,3-aminomutase (EC 5.4.3.2) | L-lysine <=> (3S)-3,6-Diaminohexanoate | cytosol | 5.4.3.2 | BE64_RS02010 | -
lysine decarboxylase | H+ + L-lysine => 1,5-Diaminopentane + CO2 | cytosol | 4.1.1.18 | (WP_000978649.1 or WP_001295380.1) or BE64_RS02085 or BE64_RS23305 | -
Cadaverine aminotranferase | 1,5-Diaminopentane + 2-Oxoglutarate => L-glutamate + H2O + H+ + Piperideine | cytosol | - | - | -
5-aminopentanoate:2-oxoglutarate aminotransferase | 5-Aminopentanoate + 2-Oxoglutarate <=> L-glutamate + 5-Oxopentanoate | cytosol | 2.6.1.48 | - | -
succinyldiaminopimelate transaminase | 2-Oxoglutarate + N-Succinyl-LL-2,6-diaminoheptanedioate <=> L-glutamate + N-Succinyl-2-L-amino-6-oxoheptanedioate | cytosol | 2.6.1.17 | 868208.3.3735_8.peg | -
glutarate-semialdehyde:NAD+ oxidoreductase | H2O + NAD+ + 5-Oxopentanoate <=> Glutarate + 2 H+ + NADH | cytosol | 1.2.1.20 | - | -
glutaryl-CoA synthetase | ATP + CoA + Glutarate => ADP + glutaryl-CoA(5-) + phosphate | cytosol | 6.2.1.6 | - | -
Piperideine dehydrogenase | 2 H2O + NAD+ + Piperideine => 5-Aminopentanoate + H+ + NADH | cytosol | 1.5.1 | - | -
Lysine racemase | L-lysine <=> D-lysine | cytosol | - | BE64_RS03795 or BE64_RS11500 | -
D-2,6-Diaminohexanoic acid 5,6-aminomutase | D-lysine <=> 2,5-Diaminohexanoate | cytosol | - | WP_000045290.1 | -
4-hydroxy-tetrahydrodipicolinate synthase | L-Aspartate 4-semialdehyde + Pyruvate <=> 4-hydroxy-tetrahydrodipicolinate + H2O + H+ | cytosol | - | 868208.3.2787.peg | -
4-hydroxy-tetrahydrodipicolinate reductase | 4-hydroxy-tetrahydrodipicolinate + H+ + NADH <=> H2O + NAD+ + 2,3,4,5-Tetrahydrodipicolinate | cytosol | - | 868208.3.5025.peg | -
tetrahydrodipicolinate succinylase | H2O + Succinyl-CoA + 2,3,4,5-Tetrahydrodipicolinate => CoA + N-Succinyl-2-L-amino-6-oxoheptanedioate | cytosol | 2.3.1.117 | 868208.3.29.peg | -
N-acetyl-L,L-diaminopimelate deacetylase | H2O + N6-Acetyl-LL-2,6-diaminoheptanedioate <=> LL-2,6-Diaminoheptanedioate + Acetate | cytosol | 3.5.1.47 | 868208.3.4311_17.peg | -
diaminopimelate epimerase | LL-2,6-Diaminoheptanedioate <=> meso-2,6-Diaminoheptanedioate | cytosol | 5.1.1.7 | BE64_RS03955 or WP_001160654.1 | -
diaminopimelate decarboxylase | meso-2,6-Diaminoheptanedioate + H+ => CO2 + L-lysine | cytosol | 4.1.1.20 | 868208.3.2498_21.peg or 868208.3.4324_22.peg | -
HMR 6975 | S-Adenosyl-L-methionine + Peptidyl-L-lysine => Protein N6-Methyl-L-Lysine + S-Adenosyl-L-homocysteine | cytosol | 2.1.1.43 | BE64_RS12010 | -
S-Adenosyl-L-Methionine:Cytochrome-C-L-Lysine N6-Methyltransferase | Protein N6-Methyl-L-Lysine + S-Adenosyl-L-methionine => Protein N6,N6-dimethyl-L-lysine + S-Adenosyl-L-homocysteine | cytosol | 2.1.1.43 | BE64_RS12010 | -
succinyl-diaminopimelate desuccinylase | H2O + N-Succinyl-LL-2,6-diaminoheptanedioate => LL-2,6-Diaminoheptanedioate + Succinate | cytosol | 3.5.1.18 | 868208.3.2779.peg | -

Genes: 868208.3.5025.peg, 868208.3.2787.peg, WP_001289165.1, BE64_RS06170, WP_000799956.1, WP_001295331.1, BE64_RS22575, WP_000045290.1, 868208.3.4311_17.peg, 868208.3.2498_21.peg, 868208.3.4324_22.peg, BE64_RS03955, WP_001160654.1, BE64_RS12010, BE64_RS02010, WP_000978649.1, WP_001295380.1, BE64_RS02085, BE64_RS23305, BE64_RS03795, BE64_RS11500, 868208.3.2779.peg, 868208.3.3735_8.peg, 868208.3.29.peg